Novobiocin biosynthesis in Bacillus pseudofirmus (strain OF4)
Subsystem of Path2Models BMID000000141890, a genome-scale metabolic model of Bacillus pseudofirmus (strain OF4). It holds 2 reactions and 5 genes.
The model assigns no subsystems; reactions are grouped by the KEGG pathway of their KEGG reaction, so a group may be only a fragment of its pathway. Arrows are two-way because the pipeline did not curate directions.

- 2-oxoglutarate + L-tyrosine zwitterion <=> 3-(4-hydroxyphenyl)pyruvate + L-glutamate in the intracellular. L-tyrosine:2-oxoglutarate aminotransferase (EC 2.6.1.1, 2.6.1.5, 2.6.1.57, 2.6.1.9), encoded by BpOF4_15650 or BpOF4_18775 or BpOF4_15485.
- prephenate + NAD(+) <=> NADH(2-) + CO(2) + 3-(4-hydroxyphenyl)pyruvate in the intracellular. Prephenate:NAD+ oxidoreductase(decarboxylating) (EC 1.3.1.12, 1.3.1.43, 1.3.1.52), encoded by BpOF4_15490 or MetaCyc_GJI9_1568_MONOMER.

Genes: BpOF4_15650, BpOF4_18775, BpOF4_15485, BpOF4_15490, MetaCyc_GJI9_1568_MONOMER